One subsystem of AGORA2 Cutibacterium acnes HL074PA1, a genome-scale metabolic model of Cutibacterium acnes HL074PA1, version 2.01: 32 reactions and 26 genes.

- dihydrolipoamide + Isovaleryl-CoA <-> S-(2-Methylbutanoyl)-dihydrolipoamide + Coenzyme A in the cytosol. 3-methylbutanoyl-CoA:enzyme N6-(dihydrolipoyl)lysine (EC 2.3.1.168), encoded by HMPREF9574_RS01500 or HMPREF9574_RS03085.
- 2-methylbutanoyl-CoA(4-) + dihydrolipoamide <-> S-(2-Methylbutanoyl)-dihydrolipoamide + Coenzyme A in the cytosol. (S)-2-methylbutanoyl-CoA:enzyme N6-(dihydrolipoyl)lysine S-(2-methylbutanoyl)transferase (EC 2.3.1.168), encoded by HMPREF9574_RS03085 or HMPREF9574_RS01500.
- 2 isobutyryl-CoA(4-) + O2 -> 2 2-Methylprop-2-enoyl-CoA + 2 Water in the cytosol. acyl-CoA dehydrogenase (Isobutiryl-CoA) (EC 1.3.8.1), encoded by HMPREF9574_RS02440.
- L-leucine <-> (3R)-beta-Leucine in the cytosol. (2S)-alpha-Leucine 2,3-aminomutase, encoded by HMPREF9574_RS05890 or WP_002520105.1 or HMPREF9574_RS10100 or WP_002520436.1.
- dihydrolipoamide + isobutyryl-CoA(4-) <-> S-(2-Methylpropanoyl)-dihydrolipoamide + Coenzyme A in the cytosol. 2-methylpropanoyl-coa[c]:enzyme N6-(dihydrolipoyl)lysine (EC 2.3.1.168), encoded by HMPREF9574_RS01500 or HMPREF9574_RS03085.
- 2-Oxoglutarate + L-isoleucine <-> 3-methyl-2-oxopentanoate + L-glutamate in the cytosol. Isoleucine Transaminase (EC 2.6.1.42), encoded by 765076.3.1660_18.peg.
- 3-methyl-2-oxopentanoate + Coenzyme A + Nicotinamide adenine dinucleotide -> 2-methylbutanoyl-CoA(4-) + Carbon dioxide + Nicotinamide adenine dinucleotide - reduced in the cytosol. 2-oxoisovalerate dehydrogenase (acylating; 3-methyl-2-oxopentanoate) (EC 1.2.1.25), no gene assigned.
- 2 2-methylbutanoyl-CoA(4-) + O2 -> 2 2-methylcrotonoyl-CoA(4-) + 2 Water in the cytosol. (S)-2-methylbutanoyl-CoA:oxygen 2,3-oxidoreductase (EC 1.3.8.1), encoded by HMPREF9574_RS02440.
- 2-Oxoglutarate + L-leucine <-> 4-methyl-2-oxopentanoate + L-glutamate in the cytosol. Leucine Transaminase (EC 2.6.1.42, 2.6.1.6, 2.6.1.67), encoded by 765076.3.1660_18.peg.
- 2-Oxoglutarate + L-valine <-> 3-methyl-2-oxobutanoate + L-glutamate in the cytosol. Valine Transaminase (EC 2.6.1.42, 2.6.1.6), encoded by 765076.3.1660_18.peg.
- 3-Carboxy-3-hydroxy-4-methylpentanoate + Coenzyme A + proton <-> 3-methyl-2-oxobutanoate + Acetyl-CoA + Water in the cytosol. 3-methyl-2-oxobutanoate synthase (EC 2.3.3.13, 4.1.3.12), encoded by 765076.3.1236.peg.
- D-erythro-3-Methylmalate + Nicotinamide adenine dinucleotide -> 2-Oxobutanoate + Carbon dioxide + Nicotinamide adenine dinucleotide - reduced in the cytosol. (2R,3S)-3-methylmalate:NAD+ oxidoreductase, encoded by 765076.3.1662.peg.
- 2-Oxobutanoate + Hydroxy ethyl Thiamin diphosphate <-> (S)-2-Aceto-2-hydroxybutanoate + Thiamine diphosphate in the cytosol. (S)-2-Aceto-2-hydroxybutanoate pyruvate-lyase (carboxylating) (EC 2.2.1.6), encoded by 765076.3.1665_7.peg or 765076.3.1666_6.peg.
- (S)-2-Aceto-2-hydroxybutanoate <-> (R)-3-Hydroxy-3-methyl-2-oxopentanoate in the cytosol. (S)-2-Aceto-2-hydroxybutanoate isomerase (EC 1.1.1.86, 5.4.99.3), encoded by (HMPREF9574_RS03690 or WP_002516503.1) or (HMPREF9574_RS03690 or WP_002516503.1).
- (R)-2,3-Dihydroxy-3-methylpentanoate + Nicotinamide adenine dinucleotide phosphate <-> (R)-3-Hydroxy-3-methyl-2-oxopentanoate + proton + Nicotinamide adenine dinucleotide phosphate - reduced in the cytosol. (R)-2,3-Dihydroxy-3-methylpentanoate:NADP+ oxidoreductase (EC 1.1.1.86), encoded by (WP_002516503.1 or HMPREF9574_RS03690) or (WP_002516503.1 or HMPREF9574_RS03690).
- (S)-2-Aceto-2-hydroxybutanoate + proton + Nicotinamide adenine dinucleotide phosphate - reduced <-> (R)-2,3-Dihydroxy-3-methylpentanoate + Nicotinamide adenine dinucleotide phosphate in the cytosol. ketol-acid reductoisomerase (2-Acetolactate) (EC 1.1.1.86), encoded by 765076.3.1664.peg.
- proton + Pyruvate + Thiamine diphosphate -> Carbon dioxide + Hydroxy ethyl Thiamin diphosphate in the cytosol. pyruvatethiamin diphosphate acetaldehydetransferase (EC 2.2.1.6), encoded by (unknown gene and HMPREF9574_RS03680) or HMPREF9574_RS05475 or (HMPREF9574_RS03075 and HMPREF9574_RS03080).
- (S)-2-Acetolactate + Thiamine diphosphate <-> Hydroxy ethyl Thiamin diphosphate + Pyruvate in the cytosol. 2-Acetolactate pyruvate-lyase (carboxylating) (EC 2.2.1.6), encoded by 765076.3.1665_7.peg or 765076.3.1666_6.peg.
- S-Acetyldihydrolipoamide + Thiamine diphosphate -> Hydroxy ethyl Thiamin diphosphate + lipoamide in the cytosol. Lipoamide synthase (EC 1.2.4.1), encoded by HMPREF9574_RS05475 or (HMPREF9574_RS03080 and HMPREF9574_RS03075).
- 3-Carboxy-2-hydroxy-4-methylpentanoate + Nicotinamide adenine dinucleotide <-> 3-Carboxy-4-methyl-2-oxopentanoate + proton + Nicotinamide adenine dinucleotide - reduced in the cytosol. 3-isopropylmalate dehydrogenase (EC 1.1.1.85), encoded by 765076.3.1662.peg.
- 3-Carboxy-4-methyl-2-oxopentanoate + proton -> 4-methyl-2-oxopentanoate + Carbon dioxide in the cytosol. 2-Oxo-4-methyl-3-carboxypentanoate decarboxylation (EC 1.1.1.85), no gene assigned.
- 3-Carboxy-2-hydroxy-4-methylpentanoate <-> 2-Isopropylmaleate + Water in the cytosol. 3-isopropylmalate dehydratase (EC 4.2.1.33), encoded by 765076.3.1653_16.peg or 765076.3.1654_15.peg or 765076.3.1655_15.peg.
- 2-Isopropylmaleate + Water <-> 3-Carboxy-3-hydroxy-4-methylpentanoate in the cytosol. 2-isopropylmalate hydratase (EC 4.2.1.33), encoded by 765076.3.1653_16.peg or 765076.3.1654_15.peg or 765076.3.1655_15.peg.
- (R)-2,3-Dihydroxy-3-methylbutanoate + Nicotinamide adenine dinucleotide phosphate <-> (S)-2-Acetolactate + proton + Nicotinamide adenine dinucleotide phosphate - reduced in the cytosol. ketol-acid reductoisomerase (2,3-dihydroxy-3-methylbutanoate) (EC 1.1.1.86), encoded by 765076.3.1664.peg.
- (S)-2-Acetolactate <-> 2-Oxo-3-hydroxyisovalerate in the cytosol. (S)-2-Acetolactate isomerase (EC 5.4.99.3, 1.1.1.86), encoded by 765076.3.1664.peg.
- (R)-2,3-Dihydroxy-3-methylbutanoate + Nicotinamide adenine dinucleotide phosphate <-> 2-Oxo-3-hydroxyisovalerate + proton + Nicotinamide adenine dinucleotide phosphate - reduced in the cytosol. ketol-acid reductoisomerase (2,3-dihydroxy-3-methylbutanoate) (EC 1.1.1.86), encoded by 765076.3.1664.peg.
- proton + (S)-methylmalonyl-CoA(5-) -> Carbon dioxide + Propanoyl-CoA in the cytosol. Methylmalonyl Coenzyme A Decarboxylase (EC 4.1.1.9), no gene assigned.
- L-erythro-3-Methylmalyl-CoA <-> Water + proton + Mesaconyl-CoA in the cytosol. (2R,3S)-2-methylmalyl-CoA hydro-lyase (2-methylfumaryl-CoA-forming), encoded by WP_002515985.1.
- 2-methyl-3-oxopropanoate + Coenzyme A + Nicotinamide adenine dinucleotide -> Carbon dioxide + Nicotinamide adenine dinucleotide - reduced + Propanoyl-CoA in the cytosol. methylmalonate-semialdehyde dehydrogenase (EC 1.2.1.27), encoded by HMPREF9574_RS07165.
- Coenzyme A + Nicotinamide adenine dinucleotide + Propanal -> proton + Nicotinamide adenine dinucleotide - reduced + Propanoyl-CoA in the cytosol. methylmalonate-semialdehyde dehydrogenase (propanol) (EC 1.2.1.27), encoded by HMPREF9574_RS09570.
- Coenzyme A + 3-oxopropanoate + Nicotinamide adenine dinucleotide -> Acetyl-CoA + Carbon dioxide + Nicotinamide adenine dinucleotide - reduced in the cytosol. methylmalonate-semialdehyde dehydrogenase (malonic semialdehyde) (EC 1.2.1.27), encoded by HMPREF9574_RS07165.
- proton + L-valine <-> Carbon dioxide + Isobutylamine in the cytosol. L-Valine carboxy-lyase, encoded by WP_002520241.1.

Genes: WP_002516503.1, HMPREF9574_RS03690, HMPREF9574_RS03085, HMPREF9574_RS01500, 765076.3.1236.peg, 765076.3.1665_7.peg, 765076.3.1666_6.peg, HMPREF9574_RS03680, HMPREF9574_RS05475, HMPREF9574_RS03075, HMPREF9574_RS03080, HMPREF9574_RS02440, 765076.3.1664.peg, HMPREF9574_RS05890, WP_002520105.1, HMPREF9574_RS10100, WP_002520436.1, 765076.3.1660_18.peg, 765076.3.1662.peg, 765076.3.1653_16.peg, 765076.3.1654_15.peg, 765076.3.1655_15.peg, WP_002515985.1, HMPREF9574_RS07165, HMPREF9574_RS09570, WP_002520241.1

Subsystem: Valine, leucine, and isoleucine metabolism